Thiamine metabolism in Alkalilimnicola ehrlichei (strain MLHE-1)
Subsystem of Path2Models BMID000000140540, a genome-scale metabolic model of Alkalilimnicola ehrlichei (strain MLHE-1). It holds 11 reactions and 12 genes.
The model assigns no subsystems; reactions are grouped by the KEGG pathway of their KEGG reaction, so a group may be only a fragment of its pathway. Arrows are two-way because the pipeline did not curate directions.

1. L-cysteine:[ThiI] sulfurtransferase, EC 2.8.1.7
   L-cysteine zwitterion + [Enzyme]-cysteine ⇌ L-alanine zwitterion + [Enzyme]-S-sulfanylcysteine  (intracellular)
   Genes: Mlg_0624 or Mlg_0728

2. R07461
   [Enzyme]-S-sulfanylcysteine + C15813 ⇌ C15814  (intracellular)
   Genes: Mlg_1035

3. ATP:4-amino-2-methyl-5-phosphomethylpyrimidine phosphotransferase, EC 2.7.4.7
   2-Methyl-4-amino-5-hydroxymethylpyrimidine diphosphate + ADP ⇌ ATP + 4-amino-2-methyl-5-phosphonatomethylpyrimidine(2-)  (intracellular)
   Genes: Mlg_1813 or MetaCyc_GHAX_1857_MONOMER

4. ATP:4-amino-5-hydroxymethyl-2-methylpyrimidine 5-phosphotransferase, EC 2.7.1.49
   H(+) + ADP + 4-amino-2-methyl-5-phosphonatomethylpyrimidine(2-) ⇌ ATP + 4-amino-5-hydroxymethyl-2-methylpyrimidine  (intracellular)
   Genes: Mlg_1813 or MetaCyc_GHAX_1857_MONOMER

5. R03472
   4-amino-5-hydroxymethyl-2-methylpyrimidine ⇌ 5-amino-1-(5-phosphonato-D-ribosyl)imidazol-3-ium  (intracellular)
   Genes: Mlg_1316

6. 2-methyl-4-amino-5-hydroxymethylpyrimidine-diphosphate:4-methyl-5-(2-phosphoethyl)-thiazole 2-methyl-4-aminopyridine-5-methenyltransferase, EC 2.5.1.3
   H(+) + 2-Methyl-4-amino-5-hydroxymethylpyrimidine diphosphate + 4-methyl-5-(2-phosphonatooxyethyl)thiazole(2-) ⇌ diphosphate(3-) + thiamine(1+) monophosphate(2-)  (intracellular)
   Genes: Mlg_2067 or MetaCyc_GHAX_2114_MONOMER

7. ATP:thiamin-phosphate phosphotransferase, EC 2.7.4.16
   ATP + thiamine(1+) monophosphate(2-) ⇌ ADP + Thiamine diphosphate  (intracellular)
   Genes: Mlg_0380 or MetaCyc_GHAX_387_MONOMER

8. Thiamin diphosphate phosphohydrolase, EC 3.6.1.15
   H2O + Thiamine diphosphate ⇌ H(+) + thiamine(1+) monophosphate(2-) + phosphate  (intracellular)
   Genes: Mlg_0380

9. 1-Deoxy-D-xylulose-5-phosphate pyruvate-lyase (carboxylating), EC 2.2.1.7
   H(+) + pyruvate + D-glyceraldehyde 3-phosphate ⇌ CO(2) + 1-deoxy-D-xylulose 5-phosphate(2-)  (intracellular)
   Genes: Mlg_1381 or MetaCyc_GHAX_1419_MONOMER

10. ATP:4-methyl-5-(2-hydroxyethyl)-thiazole 2-phosphotransferase, EC 2.7.1.50
   H(+) + ADP + 4-methyl-5-(2-phosphonatooxyethyl)thiazole(2-) ⇌ ATP + 5-(2-hydroxyethyl)-4-methylthiazole  (intracellular)
   Genes: MetaCyc_GHAX_2114_MONOMER

11. 2-(2-carboxy-4-methylthiazol-5-yl)ethyl phosphate isomerase, EC 5.3.99.10
   2-(2-carboxy-4-methylthiazol-5-yl)ethyl phosphate ⇌ (R,Z)- 2-(2-carboxy-4-methylthiazol-5(2H)-ylidene)ethyl phosphate  (intracellular)